A KEGG organism pathway
Organism: Maribacter sp. MJ134 (Prokaryotes > Bacteria > Bacteroidota > Maribacter)
Derived from the reference map by orthology, which does not show that the pathway is active here.
Only part of this genome's gene assignments is listed here.

## Reaction sequence 1
(1) L-Methionine => S-Adenosyl-L-methionine. Orthophosphate + Diphosphate + S-Adenosyl-L-methionine <=> ATP + L-Methionine + H2O (R00177, EC 2.5.1.6). Catalysed by S-adenosylmethionine synthetase: EJ994_00460.
(2) S-Adenosyl-L-methionine => S-Adenosyl-L-homocysteine. S-Adenosyl-L-methionine + DNA cytosine <=> S-Adenosyl-L-homocysteine + 5-Methylcytosine in DNA (R04858, EC 2.1.1.37). Catalysed by DNA (cytosine-5)-methyltransferase 1: EJ994_03260, dcm (EJ994_13385).
(3) S-Adenosyl-L-homocysteine => L-Homocysteine. S-Adenosyl-L-homocysteine + H2O <=> Adenosine + L-Homocysteine (R00192, EC 3.13.2.1). Catalysed by adenosylhomocysteinase: EJ994_15260.
(4) L-Serine + L-Homocysteine => L-Cystathionine. L-Serine + L-Homocysteine <=> L-Cystathionine + H2O (R01290, EC 4.2.1.22). Catalysed by cystathionine beta-synthase: EJ994_06160, EJ994_08920.

## Reaction sequence 2 (genes listed for only part of it)
(1) Tetrahydrofolate <=> 5,10-Methylenetetrahydrofolate. 5,10-Methylenetetrahydrofolate + Glycine + H2O <=> Tetrahydrofolate + L-Serine (R00945, EC 2.1.2.1). Catalysed by glycine hydroxymethyltransferase: EJ994_04010.
(2) 5,10-Methylenetetrahydrofolate <=> 5,10-Methenyltetrahydrofolate. 5,10-Methylenetetrahydrofolate + NADP+ <=> 5,10-Methenyltetrahydrofolate + NADPH (R01220, EC 1.5.1.5). Catalysed by methylenetetrahydrofolate dehydrogenase (NADP+) / methenyltetrahydrofolate cyclohydrolase: EJ994_09005.
(3) 5,10-Methenyltetrahydrofolate <=> 10-Formyltetrahydrofolate. 5,10-Methenyltetrahydrofolate + H2O <=> 10-Formyltetrahydrofolate + H+ (R01655, EC 3.5.4.9). Catalysed by methylenetetrahydrofolate dehydrogenase (NADP+) / methenyltetrahydrofolate cyclohydrolase: EJ994_09005.
(4) 10-Formyltetrahydrofolate <=> Tetrahydrofolate. Reaction R00943.

## Further reactions
- L-Cystathionine => L-Cysteine. L-Cystathionine + H2O <=> L-Cysteine + Ammonia + 2-Oxobutanoate (R01001, EC 4.4.1.1). Catalysed by cystathionine gamma-lyase: EJ994_14825.
- 5-Methyltetrahydrofolate <=> Tetrahydrofolate. 5-Methyltetrahydrofolate + L-Homocysteine <=> Tetrahydrofolate + L-Methionine (R00946, EC 2.1.1.13). Catalysed by 5-methyltetrahydrofolate--homocysteine methyltransferase: EJ994_00565, metH (EJ994_00575).
- Tetrahydrofolate <=> 5,10-Methylenetetrahydrofolate. [Protein]-S8-aminomethyldihydrolipoyllysine + Tetrahydrofolate <=> Dihydrolipoylprotein + 5,10-Methylenetetrahydrofolate + Ammonia (R04125, EC 2.1.2.10). Catalysed by glycine cleavage system T protein (aminomethyltransferase): gcvT (EJ994_02465).
- 5,10-Methylenetetrahydrofolate <=> Dihydrofolate. dUMP + 5,10-Methylenetetrahydrofolate <=> Dihydrofolate + dTMP (R02101, EC 2.1.1.45). Catalysed by thymidylate synthase: EJ994_00400.
- Dihydrofolate <=> Tetrahydrofolate. Tetrahydrofolate + NAD+ <=> Dihydrofolate + NADH + H+ (R00936, EC 1.5.1.3). Catalysed by dihydrofolate reductase: EJ994_00365.
- Dihydrofolate <=> Tetrahydrofolate. Tetrahydrofolate + NADP+ <=> Dihydrofolate + NADPH + H+ (R00939, EC 1.5.1.3). Catalysed by dihydrofolate reductase: EJ994_00365.
- 5,10-Methylenetetrahydrofolate => 5-Methyltetrahydrofolate. 5-Methyltetrahydrofolate + NAD+ <=> 5,10-Methylenetetrahydrofolate + NADH + H+ (R07168, EC 1.5.1.54). Catalysed by methylenetetrahydrofolate reductase (NADH): metF (EJ994_00580).
- 5,10-Methenyltetrahydrofolate => Folinic acid. Folinic acid <=> 5,10-Methenyltetrahydrofolate + H2O (R02300, EC 2.1.2.10). Catalysed by glycine cleavage system T protein (aminomethyltransferase): gcvT.
- Folinic acid => 5,10-Methenyltetrahydrofolate. ATP + Folinic acid + H+ <=> ADP + Orthophosphate + 5,10-Methenyltetrahydrofolate (R02301, EC 6.3.3.2). Catalysed by 5-formyltetrahydrofolate cyclo-ligase: EJ994_14870.
- 5,10-Methenyltetrahydrofolate => Tetrahydrofolate. 5'-Phosphoribosylglycinamide + 5,10-Methenyltetrahydrofolate + H2O <=> 5'-Phosphoribosyl-N-formylglycinamide + Tetrahydrofolate (R04326, EC 2.1.2.2). Catalysed by phosphoribosylglycinamide formyltransferase 1: EJ994_06545, EJ994_14360.
- 10-Formyltetrahydrofolate => Tetrahydrofolate. 10-Formyltetrahydrofolate + H2O <=> Formate + Tetrahydrofolate (R00944, EC 3.5.1.10). Catalysed by formyltetrahydrofolate deformylase: purU (EJ994_08345).
- 10-Formyltetrahydrofolate <=> Tetrahydrofolate. 10-Formyltetrahydrofolate + 5'-Phosphoribosylglycinamide <=> Tetrahydrofolate + 5'-Phosphoribosyl-N-formylglycinamide (R04325, EC 2.1.2.2). Catalysed by phosphoribosylglycinamide formyltransferase 1: EJ994_06545, EJ994_14360.
- 10-Formyltetrahydrofolate <=> Tetrahydrofolate. 10-Formyltetrahydrofolate + 1-(5'-Phosphoribosyl)-5-amino-4-imidazolecarboxamide <=> Tetrahydrofolate + 1-(5'-Phosphoribosyl)-5-formamido-4-imidazolecarboxamide (R04560, EC 2.1.2.3). Catalysed by phosphoribosylaminoimidazolecarboxamide formyltransferase / IMP cyclohydrolase: purH (EJ994_16340).
- Folate => Tetrahydrofolate. Tetrahydrofolate + 2 NAD+ <=> Folate + 2 NADH + 2 H+ (R00937, EC 1.5.1.3). Catalysed by dihydrofolate reductase: EJ994_00365.
- Folate => Tetrahydrofolate. Tetrahydrofolate + 2 NADP+ <=> Folate + 2 NADPH + 2 H+ (R00940, EC 1.5.1.3). Catalysed by dihydrofolate reductase: EJ994_00365.
- Folate <=> Dihydrofolate. Dihydrofolate + NAD+ <=> Folate + NADH + H+ (R02235, EC 1.5.1.3). Catalysed by dihydrofolate reductase: EJ994_00365.
- Folate <=> Dihydrofolate. Dihydrofolate + NADP+ <=> Folate + NADPH + H+ (R02236, EC 1.5.1.3). Catalysed by dihydrofolate reductase: EJ994_00365.

## Other genes on the map
- gcvP (EJ994_09490): glycine dehydrogenase (aminomethyl-transferring) [K00281; EC 1.4.4.2]
- lpdA (EJ994_02190): dihydrolipoyl dehydrogenase [K00382; EC 1.8.1.4]
- lpdA (EJ994_05985): dihydrolipoyl dehydrogenase [K00382; EC 1.8.1.4]
- gcvH (EJ994_09825): glycine cleavage system H protein [K02437]

The pathway described above: One carbon pool by folate - Maribacter sp. MJ134
KEGG pathway mare00670
Class: Metabolism > Metabolism of cofactors and vitamins

## Modules complete in this genome
- Methionine degradation (M00035)
- Cysteine biosynthesis, homocysteine + serine => cysteine (M00338)
- Glycine cleavage system (M00621)
